One subsystem of 480.345 (emmamglass/Bacterial_Pathogens_GENRE_Database), a genome-scale metabolic model of Moraxella catarrhalis: 48 reactions and 66 genes.
The model file names no subsystems; reactions are grouped by the subsystem or pathway that their identifiers have in BiGG, VMH, KEGG or MetaCyc, so a group may be only a fragment of its pathway.
The model names genes by KEGG entries, such as mcat:MC25239_01746. These are probably homologs, not this organism's own genes.

- UDP-glucose + H2O → Glucose-1-phosphate + 2 H+ + UMP in the cytosol. Udpglucose Pyrophosphohydrolase (EC 3.6.1.45, 3.6.1.8, 3.6.1.9), encoded by mcat:MC25239_01746 or hco:LOKO_01610.
- H2O + UMP → Uridine + Phosphate in the cytosol. Rxnqt-4150 (EC 3.1.3.5), encoded by hip:CGSHiEE_04680 or csh:Closa_3590 or mct:MCR_0316 or bana:BARAN1_0251.
- ATP + H+ + UMP ⇌ ADP + UDP in the cytosol. Ump Kinase (EC 2.7.4.14, 2.7.4.22, 2.7.4.4), encoded by mcat:MC25239_00871 or mct:MCR_0539.
- H2O + CMP ⇌ Cytosine + alpha-D-Ribose 5-phosphate in the cytosol. Cytidine-5'-Monophosphate Phosphoribohydrolase (EC 3.2.2.10), encoded by mej:Q7A_599.
- PPi → UTP in the cytosol. UTP:RNA uridylyltransferase (EC 2.7.7.48, 2.7.7.52, 2.7.7.6), encoded by mct:MCR_0257 or coo:CCU_27490 or mcs:DR90_384 or mct:MCR_0351 or mct:MCR_0258.
- UTP + H2O → UMP + PPi + 2 H+ in the cytosol. Uridine triphosphate pyrophosphohydrolase (EC 3.6.1.19, 3.6.1.8), encoded by mcat:MC25239_01746 or hco:LOKO_01610.
- H2O + ATP + L-Glutamine + UTP → ADP + Phosphate + L-Glutamate + CTP + 2 H+ in the cytosol. CTP synthase (EC 6.3.4.2), encoded by mct:MCR_1319 or hhm:BN341_18130.
- CTP + H2O → CMP + PPi + 2 H+ in the cytosol. Ctp Diphosphohydrolase (Diphosphate-Forming) (EC 3.6.1.-, 3.6.1.65, 3.6.1.8), encoded by mcat:MC25239_01746 or hco:LOKO_01610.
- ATP + CDP ⇌ ADP + CTP in the cytosol. ATP:CDP phosphotransferase (EC 2.7.4.6), encoded by mct:MCR_0831.
- H2O + CTP + H+ ⇌ NH3 + UTP in the cytosol. CTP aminohydrolase (EC 3.5.4.13), encoded by mcs:DR90_667.
- ATP + NH3 + UTP → ADP + Phosphate + CTP + 2 H+ in the cytosol. Utp:Ammonia Ligase (Adp-Forming) (EC 6.3.4.2), encoded by mct:MCR_1319 or hhm:BN341_18130.
- ATP + UDP ⇌ ADP + UTP in the cytosol. ATP:UDP phosphotransferase (EC 2.7.4.6), encoded by mct:MCR_0831.
- PPi → CTP in the cytosol. Ctp:Rna Cytidylyltransferase (Dna-Directed) (EC 2.7.7.48, 2.7.7.6), encoded by mct:MCR_0257 or coo:CCU_27490 or mcs:DR90_384 or mct:MCR_0351 or mct:MCR_0258.
- PPi → dCTP in the cytosol. Deoxycytidine Triphosphate:Dna Deoxynucleotidyltransferase (Dna-Directed) (EC 2.7.7.7), encoded by mcat:MC25239_01261 or mct:MCR_0879 or bed:BTURN675_292 or mhos:CXR34_08290 or sti:Sthe_0940 or mcat:MC25239_01600 or mcs:DR90_1118 or mesp:C1M53_11155 or mct:MCR_1017 or mcs:DR90_733 or mct:MCR_0821 or mtea:DK419_20485 or mcun:NCTC10297_01812 or mcat:MC25239_00044 or gen:GM3709_3699 or pgv:SL003B_2510.
- ATP + dCDP ⇌ ADP + dCTP in the cytosol. Dcdp Phosphotransferase (EC 2.7.4.6), encoded by mct:MCR_0831.
- H2O + H+ + dCTP ⇌ NH3 + dUTP in the cytosol. Dctp Deaminase (EC 3.5.4.13), encoded by mcs:DR90_667.
- dUTP + H2O → PPi + 2 H+ + dUMP in the cytosol. Dutp Pyrophosphatase (EC 3.6.1.19, 3.6.1.23), encoded by gct:GC56T3_0826 or mct:MCR_0086 or mcs:DR90_651.
- dUMP + FADH2 + 5-10-Methylenetetrahydrofolate ⇌ dTMP + FAD + Tetrahydrofolate in the cytosol. 5,10-Methylenetetrahydrofolate,Nadph:Dump C-Methyltransferase (EC 2.1.1.148), encoded by mcs:DR90_1124.
- ATP + H+ + dTMP ⇌ dTDP + ADP in the cytosol. Thymidylate Kinase (EC 2.7.4.12, 2.7.4.13, 2.7.4.9), encoded by mct:MCR_0237.
- ATP + dTDP ⇌ ADP + TTP in the cytosol. Dtdp Phosphotransferase (EC 2.7.4.6), encoded by mct:MCR_0831.
- H2O + dTMP → Thymidine + Phosphate in the cytosol. 5'-nucleotidase (dTMP) (EC 3.1.3.35, 3.1.3.5), encoded by hip:CGSHiEE_04680 or csh:Closa_3590 or mct:MCR_0316 or bana:BARAN1_0251.
- ATP + H+ + dUMP ⇌ ADP + dUDP in the cytosol. ATP:dUMP phosphotransferase (EC 2.7.4.4, 2.7.4.9), encoded by mct:MCR_0237.
- UDP + trdrd ⇌ dUDP + H2O + trdox in the cytosol. 2'-Deoxyuridine 5'-diphosphate:oxidized-thioredoxin (EC 1.17.4.1), encoded by mct:MCR_0846 or mcs:DR90_1148 or mcat:MC25239_00902.
- ATP + dUDP ⇌ ADP + dUTP in the cytosol. Dudp Phosphotransferase (EC 2.7.4.6), encoded by mct:MCR_0831.
- trdox + NADPH + H+ ⇌ trdrd + NADP in the cytosol. Thioredoxin Reductase (Nadph) (EC 1.6.4.5, 1.8.1.9), encoded by nat:NJ7G_1520 or ipo:Ilyop_2474 or mcs:DR90_1675 or sfu:Sfum_3874 or tsm:ASU32_13775.
- CDP + trdrd ⇌ dCDP + H2O + trdox in the cytosol. 2'-Deoxycytidine diphosphate:oxidized-thioredoxin 2'-oxidoreductase (EC 1.17.4.1), encoded by mct:MCR_0846 or mcs:DR90_1148 or mcat:MC25239_00902.
- ATP + H+ + dCMP ⇌ ADP + dCDP in the cytosol. Cytidylate Kinase (EC 2.7.4.14, 2.7.4.25), encoded by mcat:MC25239_00871.
- 5-10-Methylenetetrahydrofolate + dUMP → Dihydrofolate + dTMP in the cytosol. 5,10-Methylenetetrahydrofolate:dUMP C-methyltransferase (EC 2.1.1.45), encoded by mct:MCR_1491.
- H2O + dUMP → Deoxyuridine + Phosphate in the cytosol. 5'-Nucleotidase (Dump) (EC 3.1.3.5), encoded by hip:CGSHiEE_04680 or csh:Closa_3590 or mct:MCR_0316 or bana:BARAN1_0251.
- PPi → TTP in the cytosol. Deoxythymidine Triphosphate:Dna Deoxynucleotidyltransferase (Dna-Directed) (EC 2.7.7.7), encoded by mcat:MC25239_01261 or mct:MCR_0879 or bed:BTURN675_292 or mhos:CXR34_08290 or sti:Sthe_0940 or mcat:MC25239_01600 or mcs:DR90_1118 or mesp:C1M53_11155 or mct:MCR_1017 or mcs:DR90_733 or mct:MCR_0821 or mtea:DK419_20485 or mcun:NCTC10297_01812 or mcat:MC25239_00044 or gen:GM3709_3699 or pgv:SL003B_2510.
- Phosphate → UDP in the cytosol. Polyribonucleotide:Phosphate Uridylyltransferase (EC 2.7.7.8), encoded by mcat:MC25239_01672 or lua:D4A81_06535.
- Phosphate → CDP in the cytosol. Polyribonucleotide:Phosphate Cytidylyltransferase (EC 2.7.7.8), encoded by mcat:MC25239_01672 or lua:D4A81_06535.
- ATP + CMP + H+ ⇌ ADP + CDP in the cytosol. Cytidylate Kinase (EC 2.7.4.14, 2.7.4.25), encoded by mcat:MC25239_00871.
- dCMP + H2O → Deoxycytidine + Phosphate in the cytosol. 5'-Nucleotidase (Dcmp) (EC 3.1.3.-, 3.1.3.5), encoded by hip:CGSHiEE_04680 or csh:Closa_3590 or mct:MCR_0316 or bana:BARAN1_0251.
- H2O + CMP → Cytidine + Phosphate in the cytosol. Cytidine-5'-Monophosphate Phosphohydrolase (EC 3.1.3.5, 3.1.3.91), encoded by hip:CGSHiEE_04680 or csh:Closa_3590 or mct:MCR_0316 or bana:BARAN1_0251.
- H2O + 2 ATP + L-Glutamine + H2CO3 → 2 ADP + Phosphate + L-Glutamate + 2 H+ + Carbamoylphosphate in the cytosol. CARBPSYN-RXN (EC 6.3.5.5), encoded by mcs:DR90_787 or haxi:HAALTHF_04080n or mct:MCR_1126.
- Carbamoylphosphate + L-Aspartate → N-Carbamoyl-L-aspartate + Phosphate + H+ in the cytosol. ASPCARBTRANS-RXN (EC 2.1.3.2), encoded by mct:MCR_0404.
- H+ + N-Carbamoyl-L-aspartate ⇌ H2O + S-Dihydroorotate in the cytosol. Dihydroorotase (EC 3.5.2.3), encoded by mct:MCR_0406 or mcat:MC25239_01294.
- S-Dihydroorotate + NAD ⇌ Orotate + NADH + H+ in the cytosol. (S)-Dihydroorotate:Nad+ Oxidoreductase (EC 1.3.1.14, 1.3.3.2), encoded by muz:H4N58_09110 or lmal:LM596_04205.
- Chinone + S-Dihydroorotate ⇌ Quinol + Orotate in the cytosol. (S)-dihydroorotate:quinone oxidoreductase (EC 1.3.5.2), encoded by mct:MCR_0923.
- Orotidylic acid + PPi + H+ ⇌ PRPP + Orotate in the cytosol. OPRT (EC 2.4.2.10), encoded by mct:MCR_0278.
- Uracil + PRPP → PPi + H+ + UMP in the cytosol. UMP diphosphorylase (EC 2.4.2.9), encoded by mct:MCR_1718.
- 2'-Deoxy-5-hydroxymethylcytidine-5'-diphosphate + ATP ⇌ 2'-Deoxy-5-hydroxymethylcytidine-5'-triphosphate + ADP in the cytosol. Atp:2'-Deoxy-5-Hydroxymethylcytidine-5'-Diphosphate Phosphotransferase (EC 2.7.4.6), encoded by mct:MCR_0831.
- H+ + Orotidylic acid → CO2 + UMP in the cytosol. ODCase (EC 4.1.1.23), encoded by mct:MCR_0871.
- (2Z)-3-aminoprop-2-enoate → (2Z)-3-aminoprop-2-eneperoxoic acid in the cytosol. R09982, encoded by spzr:G5C33_08825.
- Hydracrylic acid + NADP ⇌ 3-Oxopropanoate + NADPH + H+ in the cytosol. 3-Hydroxypropionate:Nadp+ Oxidoreductase (EC 1.1.1.-, 1.1.1.298), encoded by lok:Loa_02425.
- O2 + Uracil + FMNH2 → (2Z)-3-(carbamoylamino)prop-2-eneperoxoic acid + FMN in the cytosol. Uracil,Fmnh2:Oxygen Oxidoreductase (Uracil Hydroxylating, Ring-Opening) (EC 1.14.99.46), encoded by mct:MCR_1466.
- UppppU + H2O → UTP + H+ + UMP in the cytosol. P1,P4-Bis(5'-Uridyl)-Tetraphosphate Uridylohydrolase (EC 3.6.1.17), encoded by spiu:SPICUR_01430.

Subsystem: Pyrimidine metabolism